One subsystem of DL (cumbof/muODE), a genome-scale metabolic model of an organism or community that the file does not name: 114 reactions and 7 genes.

1. Butanoate:CoA ligase (AMP-forming), EC 6.2.1.2, 6.2.1.3
   ATP + CoA + Butyrate => PPi + H+ + AMP + Butyryl-CoA  (cytosol)
   Genes: CP102280_1_1060

2. Palmitate:CoA ligase (AMP-forming), EC 6.2.1.2, 6.2.1.3
   ATP + CoA + Palmitate => PPi + H+ + AMP + Palmitoyl-CoA  (cytosol)
   Genes: CP102280_1_1060

3. FACOAL140(ISO), EC 6.2.1.2, 6.2.1.3
   ATP + CoA + fa1 => PPi + AMP + fa1coa  (cytosol)
   Genes: CP102280_1_1060

4. FACOAL150(anteiso), EC 6.2.1.2, 6.2.1.3
   ATP + CoA + fa4 => PPi + AMP + fa4coa  (cytosol)
   Genes: CP102280_1_1060

5. FACOAL150(ISO), EC 6.2.1.2, 6.2.1.3
   ATP + CoA + fa3 => PPi + AMP + fa3coa  (cytosol)
   Genes: CP102280_1_1060

6. FACOAL160(ISO), EC 6.2.1.2, 6.2.1.3
   ATP + CoA + fa6 => PPi + AMP + fa6coa  (cytosol)
   Genes: CP102280_1_1060

7. FACOAL170(anteiso), EC 6.2.1.2, 6.2.1.3
   ATP + CoA + fa12 => PPi + AMP + fa12coa  (cytosol)
   Genes: CP102280_1_1060

8. FACOAL170(ISO), EC 6.2.1.2, 6.2.1.3
   ATP + CoA + fa11 => PPi + AMP + fa11coa  (cytosol)
   Genes: CP102280_1_1060

9. Dodecanoyl-[acyl-carrier protein]:malonyl-CoA C-acyltransferase(decarboxylating, oxoacyl- and enoyl-reducing), EC 1.3.1.9
   H+ + NADH + (2E)-Dodecenoyl-[acp] => NAD + Dodecanoyl-ACP  (cytosol)
   Genes: CP102280_1_1060 or CP102280_1_2315

10. dodecanoyl-[acyl-carrier-protein]:malonyl-[acyl-carrier-protein] C-acyltransferase (decarboxylating), EC 2.3.1.179, 2.3.1.41
   H+ + Dodecanoyl-ACP + Malonyl-acyl-carrierprotein- => CO2 + 3-oxotetradecanoyl-acp + ACP  (cytosol)
   Genes: CP102280_1_1060 or CP102280_1_2312 or CP102280_1_2313 or CP102280_1_2317

11. (3R)-3-Hydroxytetradecanoyl-[acyl-carrier-protein]:NADP+ oxidoreductase, EC 1.1.1.100
   NADP + HMA <=> H+ + NADPH + 3-oxotetradecanoyl-acp  (cytosol)
   Genes: CP102280_1_1060 or CP102280_1_2313

12. Dodecanoyl-[acyl-carrier-protein] hydrolase, EC 3.1.2.21
   H2O + Dodecanoyl-ACP => H+ + ACP + ddca  (cytosol)
   Genes: CP102280_1_534 or CP102280_1_540

13. acyl-coenzyme A ligase, EC 6.2.1.2, 6.2.1.3
   ATP + CoA + ddca => PPi + H+ + AMP + Lauroyl-CoA  (cytosol)
   Genes: CP102280_1_1060

14. (3R)-3-Hydroxybutanoyl-[acyl-carrier-protein] hydro-lyase, EC 4.2.1.59
   (R)-3-Hydroxybutanoyl-[acyl-carrier protein] => H2O + But-2-enoyl-[acyl-carrier protein]  (cytosol)

15. Butyryl-[acyl-carrier protein]:malonyl-CoA C-acyltransferase(decarboxylating, oxoacyl- and enoyl-reducing), EC 1.3.1.9
   H+ + NADH + But-2-enoyl-[acyl-carrier protein] => NAD + Butyryl-ACP  (cytosol)
   Genes: CP102280_1_1060 or CP102280_1_2315

16. butyryl-[acyl-carrier protein]:malonyl-[acyl-carrier-protein] C-acyltransferase (decarboxylating), EC 2.3.1.179, 2.3.1.41
   H+ + Butyryl-ACP + Malonyl-acyl-carrierprotein- => CO2 + 3-Oxohexanoyl-[acp] + ACP  (cytosol)
   Genes: CP102280_1_1060 or CP102280_1_2312 or CP102280_1_2313 or CP102280_1_2317

17. (3R)-3-Hydroxyhexanoyl-[acyl-carrier-protein]:NADP+ oxidoreductase, EC 1.1.1.100
   NADP + D-3-Hydroxyhexanoyl-[acp] <=> H+ + NADPH + 3-Oxohexanoyl-[acp]  (cytosol)
   Genes: CP102280_1_1060 or CP102280_1_2313

18. 3-hydroxyacyl-[acyl-carrier-protein] dehydratase (n-C4:0), EC 4.2.1.59
   (R)-3-Hydroxyacyl-[acyl-carrier protein] <=> H2O + But-2-enoyl-[acyl-carrier protein]  (cytosol)

19. (3R)-3-Hydroxybutanoyl-[acyl-carrier-protein] hydro-lyase, EC 2.3.1.85, 2.3.1.86
   D-3-Hydroxyhexanoyl-[acp] <=> H2O + (2E)-Hexenoyl-[acp]  (cytosol)
   Genes: CP102280_1_1060 or CP102280_1_2313

20. Hexanoyl-[acyl-carrier protein]:malonyl-CoA C-acyltransferase(decarboxylating, oxoacyl- and enoyl-reducing), EC 1.3.1.9
   H+ + NADH + (2E)-Hexenoyl-[acp] => NAD + Hexanoyl-ACP  (cytosol)
   Genes: CP102280_1_1060 or CP102280_1_2315

21. hexanoyl-[acyl-carrier protein]:malonyl-[acyl-carrier-protein] C-acyltransferase (decarboxylating), EC 2.3.1.179, 2.3.1.41
   H+ + Hexanoyl-ACP + Malonyl-acyl-carrierprotein- => CO2 + 3-oxooctanoyl-acp + ACP  (cytosol)
   Genes: CP102280_1_1060 or CP102280_1_2312 or CP102280_1_2313 or CP102280_1_2317

22. (3R)-3-Hydroxyoctanoyl-[acyl-carrier-protein]:NADP+ oxidoreductase, EC 1.1.1.100
   NADP + (R)-3-Hydroxyoctanoyl-[acyl-carrier protein] <=> H+ + NADPH + 3-oxooctanoyl-acp  (cytosol)
   Genes: CP102280_1_1060 or CP102280_1_2313

23. (3R)-3-Hydroxypalmitoyl-[acyl-carrier-protein] hydro-lyase, EC 2.3.1.85, 2.3.1.86
   R-3-hydroxypalmitoyl-acyl-carrierprotein- <=> H2O + (2E)-Hexadecenoyl-[acp]  (cytosol)
   Genes: CP102280_1_1060 or CP102280_1_2313

24. Hexadecanoyl-[acyl-carrier protein]:malonyl-CoA C-acyltransferase(decarboxylating, oxoacyl- and enoyl-reducing), EC 1.3.1.9
   H+ + NADH + (2E)-Hexadecenoyl-[acp] => NAD + hexadecanoyl-acp  (cytosol)
   Genes: CP102280_1_1060 or CP102280_1_2315

25. trans hexadecenoyl-[acp] reductase, EC 1.3.1.9
   H+ + NADH + (2E)-Hexadecenoyl-[acp] => NAD + Palmitoyl-ACP  (cytosol)
   Genes: CP102280_1_2315

26. 3-oxoacyl-[acyl-carrier-protein] synthase (n-C18:0), EC 2.3.1.179, 2.3.1.41
   H+ + Malonyl-acyl-carrierprotein- + Palmitoyl-ACP => CO2 + ACP + 3-Oxooctadecanoyl-[acyl-carrier protein]  (cytosol)
   Genes: CP102280_1_2312

27. 3-oxoacyl-[acyl-carrier-protein] reductase (n-C18:0), EC 1.1.1.100
   H+ + NADPH + 3-Oxooctadecanoyl-[acyl-carrier protein] <=> NADP + R-3-Hydroxyoctadecanoyl-acyl-carrierprotein-  (cytosol)
   Genes: CP102280_1_2313

28. 3-hydroxyacyl-[acyl-carrier-protein] dehydratase (n-C18:0), EC 4.2.1.59
   R-3-Hydroxyoctadecanoyl-acyl-carrierprotein- => H2O + trans-octadec-2-enoyl-[acyl-carrier protein]  (cytosol)

29. (3R)-3-Hydroxybutanoyl-[acyl-carrier-protein] hydro-lyase, EC 2.3.1.85, 2.3.1.86
   (R)-3-Hydroxyoctanoyl-[acyl-carrier protein] => H2O + (2E)-Octenoyl-[acp]  (cytosol)
   Genes: CP102280_1_1060 or CP102280_1_2313

30. Octanoyl-[acyl-carrier protein]:malonyl-CoA C-acyltransferase(decarboxylating, oxoacyl- and enoyl-reducing), EC 1.3.1.9
   H+ + NADH + (2E)-Octenoyl-[acp] => NAD + Octanoyl-ACP  (cytosol)
   Genes: CP102280_1_1060 or CP102280_1_2315

31. Octanoyl-[acyl-carrier protein]:malonyl-[acyl-carrier-protein] C-acyltransferase (decarboxylating), EC 2.3.1.179, 2.3.1.41
   H+ + Octanoyl-ACP + Malonyl-acyl-carrierprotein- => CO2 + 3-oxodecanoyl-acp + ACP  (cytosol)
   Genes: CP102280_1_1060 or CP102280_1_2312 or CP102280_1_2313 or CP102280_1_2317

32. (3R)-3-Hydroxydecanoyl-[acyl-carrier-protein]:NADP+ oxidoreductase, EC 1.1.1.100
   H+ + NADPH + 3-oxodecanoyl-acp => NADP + (R)-3-Hydroxydecanoyl-[acyl-carrier protein]  (cytosol)
   Genes: CP102280_1_1060 or CP102280_1_2313

33. (3R)-3-Hydroxybutanoyl-[acyl-carrier-protein] hydro-lyase, EC 2.3.1.85, 2.3.1.86
   (R)-3-Hydroxydecanoyl-[acyl-carrier protein] <=> H2O + (2E)-Decenoyl-[acp]  (cytosol)
   Genes: CP102280_1_1060 or CP102280_1_2313

34. Decanoyl-[acyl-carrier protein]:malonyl-CoA C-acyltransferase(decarboxylating, oxoacyl- and enoyl-reducing), EC 1.3.1.9
   H+ + NADH + (2E)-Decenoyl-[acp] => NAD + Decanoyl-ACP  (cytosol)
   Genes: CP102280_1_1060 or CP102280_1_2315

35. Decanoyl-[acyl-carrier protein]:malonyl-[acyl-carrier-protein] C-acyltransferase (decarboxylating), EC 2.3.1.179, 2.3.1.41
   H+ + Decanoyl-ACP + Malonyl-acyl-carrierprotein- => CO2 + 3-oxododecanoyl-acp + ACP  (cytosol)
   Genes: CP102280_1_1060 or CP102280_1_2312 or CP102280_1_2313 or CP102280_1_2317

36. (3R)-3-Hydroxydodecanoyl-[acyl-carrier-protein]:NADP+ oxidoreductase, EC 1.1.1.100
   NADP + D-3-Hydroxydodecanoyl-[acp] <=> H+ + NADPH + 3-oxododecanoyl-acp  (cytosol)
   Genes: CP102280_1_1060 or CP102280_1_2313

37. fatty-acyl-ACP hydrolase, EC 3.1.2.14
   H2O + Decanoyl-ACP => H+ + ACP + Decanoate  (cytosol)

38. fatty-acid--CoA ligase (decanoate), peroxisomal, EC 6.2.1.2, 6.2.1.3
   ATP + CoA + Decanoate => PPi + H+ + AMP + Decanoyl-CoA  (cytosol)
   Genes: CP102280_1_1060

39. fatty-acyl-ACP hydrolase, EC 3.1.2.14
   H2O + Octanoyl-ACP => H+ + ACP + octanoate  (cytosol)

40. octanoyl-CoA ligase, EC 6.2.1.2, 6.2.1.3
   ATP + CoA + octanoate => PPi + H+ + AMP + Octanoyl-CoA  (cytosol)
   Genes: CP102280_1_1060

41. (3R)-3-Hydroxypalmitoyl-[acyl-carrier-protein] hydro-lyase, EC 2.3.1.85, 2.3.1.86
   HMA <=> H2O + (2E)-Tetradecenoyl-[acp]  (cytosol)
   Genes: CP102280_1_1060 or CP102280_1_2313

42. Tetradecanoyl-[acyl-carrier protein]:malonyl-CoA C-acyltransferase(decarboxylating, oxoacyl- and enoyl-reducing), EC 1.3.1.9
   H+ + NADH + (2E)-Tetradecenoyl-[acp] => NAD + Myristoyl-ACP  (cytosol)
   Genes: CP102280_1_1060 or CP102280_1_2315

43. Tetradecanoyl-[acyl-carrier protein]:malonyl-[acyl-carrier-protein] C-acyltransferase (decarboxylating), EC 2.3.1.179, 2.3.1.41
   H+ + Myristoyl-ACP + Malonyl-acyl-carrierprotein- => CO2 + 3-oxohexadecanoyl-acp + ACP  (cytosol)
   Genes: CP102280_1_1060 or CP102280_1_2312 or CP102280_1_2313 or CP102280_1_2317

44. (3R)-3-Hydroxypalmitoyl-[acyl-carrier-protein]:NADP+ oxidoreductase, EC 1.1.1.100
   NADP + R-3-hydroxypalmitoyl-acyl-carrierprotein- <=> H+ + NADPH + 3-oxohexadecanoyl-acp  (cytosol)
   Genes: CP102280_1_1060 or CP102280_1_2313

45. fatty-acyl-ACP hydrolase, EC 3.1.2.14
   H2O + Myristoyl-ACP => H+ + ACP + Myristic acid  (cytosol)

46. acyl-coenzyme A ligase, EC 6.2.1.2, 6.2.1.3
   ATP + CoA + Myristic acid => PPi + H+ + AMP + Myristoyl-CoA  (cytosol)
   Genes: CP102280_1_1060

47. (3R)-3-Hydroxybutanoyl-[acyl-carrier protein]:NADP+ oxidoreductase, EC 1.1.1.100
   NADP + (R)-3-Hydroxybutanoyl-[acyl-carrier protein] <=> H+ + NADPH + Acetoacetyl-ACP  (cytosol)
   Genes: CP102280_1_1060 or CP102280_1_2313

48. Acyl-[acyl-carrier-protein]:malonyl-[acyl-carrier-protein] C-acyltransferase (decarboxylating), EC 2.3.1.179, 2.3.1.41
   H+ + Malonyl-acyl-carrierprotein- + Acetyl-ACP => CO2 + Acetoacetyl-ACP + ACP  (cytosol)
   Genes: CP102280_1_1060 or CP102280_1_2312 or CP102280_1_2313 or CP102280_1_2317

49. 4-methyl-3-oxo-hexanoyl-ACP:NADP+ oxidoreductase, EC 1.1.1.100
   H+ + NADPH + 4-methyl-3-oxo-hexanoyl-ACP <=> NADP + 4-methyl-3-hydroxy-hexanoyl-ACP  (cytosol)
   Genes: CP102280_1_2313

50. 6-methyl-3-oxo-octanoyl-ACP:NADP+ oxidoreductase, EC 1.1.1.100
   H+ + NADPH + 6-methyl-3-oxo-octanoyl-ACP <=> NADP + 6-methyl-3-hydroxy-octanoyl-ACP  (cytosol)
   Genes: CP102280_1_2313

51. 8-methyl-3-oxo-decanoyl-ACP:NADP+ oxidoreductase, EC 1.1.1.100
   H+ + NADPH + 8-methyl-3-oxo-decanoyl-ACP <=> NADP + 8-methyl-3-hydroxy-decanoyl-ACP  (cytosol)
   Genes: CP102280_1_2313

52. 10-methyl-3-oxo-dodecanoyl-ACP:NADP+ oxidoreductase, EC 1.1.1.100
   H+ + NADPH + 10-methyl-3-oxo-dodecanoyl-ACP <=> NADP + 10-methyl-3-hydroxy-dodecanoyl-ACP  (cytosol)
   Genes: CP102280_1_2313

53. 12-methyl-3-oxo-tetra-decanoyl-ACP:NADP+ oxidoreductase, EC 1.1.1.100
   H+ + NADPH + 12-methyl-3-oxo-tetra-decanoyl-ACP <=> NADP + 12-methyl-3-hydroxy-tetra-decanoyl-ACP  (cytosol)
   Genes: CP102280_1_2313

54. 14-methyl-3-oxo-hexa-decanoyl-ACP:NADP+ oxidoreductase, EC 1.1.1.100
   H+ + NADPH + 14-methyl-3-oxo-hexa-decanoyl-ACP <=> NADP + 14-methyl-3-hydroxy-hexa-decanoyl-ACP  (cytosol)
   Genes: CP102280_1_2313

55. 5-methyl-3-oxo-hexanoyl-ACP:NADP+ oxidoreductase, EC 1.1.1.100
   H+ + NADPH + 5-methyl-3-oxo-hexanoyl-ACP <=> NADP + 5-methyl-3-hydroxy-hexanoyl-ACP  (cytosol)
   Genes: CP102280_1_2313

56. 7-methyl-3-oxo-octanoyl-ACP:NADP+ oxidoreductase, EC 1.1.1.100
   H+ + NADPH + 7-methyl-3-oxo-octanoyl-ACP <=> NADP + 7-methyl-3-hydroxy-octanoyl-ACP  (cytosol)
   Genes: CP102280_1_2313

57. 9-methyl-3-oxo-decanoyl-ACP:NADP+ oxidoreductase, EC 1.1.1.100
   H+ + NADPH + 9-methyl-3-oxo-decanoyl-ACP <=> NADP + 9-methyl-3-hydroxy-decanoyl-ACP  (cytosol)
   Genes: CP102280_1_2313

58. 11-methyl-3-oxo-dodecanoyl-ACP:NADP+ oxidoreductase, EC 1.1.1.100
   H+ + NADPH + 11-methyl-3-oxo-dodecanoyl-ACP <=> NADP + 11-methyl-3-hydroxy-dodecanoyl-ACP  (cytosol)
   Genes: CP102280_1_2313

59. 13-methyl-3-oxo-tetra-decanoyl-ACP:NADP+ oxidoreductase, EC 1.1.1.100
   H+ + NADPH + 13-methyl-3-oxo-tetra-decanoyl-ACP <=> NADP + 13-methyl-3-hydroxy-tetra-decanoyl-ACP  (cytosol)
   Genes: CP102280_1_2313

60. 15-methyl-3-oxo-hexa-decanoyl-ACP:NADP+ oxidoreductase, EC 1.1.1.100
   H+ + NADPH + 15-methyl-3-oxo-hexa-decanoyl-ACP <=> NADP + 15-methyl-3-hydroxy-hexa-decanoyl-ACP  (cytosol)
   Genes: CP102280_1_2313

61. 4-methyl-3-oxo-pentanoyl-ACP:NADP+ oxidoreductase, EC 1.1.1.100
   H+ + NADPH + 4-methyl-3-oxo-pentanoyl-ACP <=> NADP + 4-methyl-3-hydroxy-pentanoyl-ACP  (cytosol)
   Genes: CP102280_1_2313

62. 6-methyl-3-oxo-heptanoyl-ACP:NADP+ oxidoreductase, EC 1.1.1.100
   H+ + NADPH + 6-methyl-3-oxo-heptanoyl-ACP <=> NADP + 6-methyl-3-hydroxy-heptanoyl-ACP  (cytosol)
   Genes: CP102280_1_2313

63. 8-methyl-3-oxo-nonanoyl-ACP:NADP+ oxidoreductase, EC 1.1.1.100
   H+ + NADPH + 8-methyl-3-oxo-nonanoyl-ACP <=> NADP + 8-methyl-3-hydroxy-nonanoyl-ACP  (cytosol)
   Genes: CP102280_1_2313

64. 10-methyl-3-oxo-undecanoyl-ACP:NADP+ oxidoreductase, EC 1.1.1.100
   H+ + NADPH + 10-methyl-3-oxo-undecanoyl-ACP <=> NADP + 10-methyl-3-hydroxy-undecanoyl-ACP  (cytosol)
   Genes: CP102280_1_2313

65. 12-methyl-3-oxo-tridecanoyl-ACP:NADP+ oxidoreductase, EC 1.1.1.100
   H+ + NADPH + 12-methyl-3-oxo-tridecanoyl-ACP <=> NADP + 12-methyl-3-hydroxy-tridecanoyl-ACP  (cytosol)
   Genes: CP102280_1_2313

66. 14-methyl-3-oxo-pentadecanoyl-ACP:NADP+ oxidoreductase, EC 1.1.1.100
   H+ + NADPH + 14-methyl-3-oxo-pentadecanoyl-ACP <=> NADP + 14-methyl-3-hydroxy-pentadecanoyl-ACP  (cytosol)
   Genes: CP102280_1_2313

67. 3-Hydroxyoctodecanoyl-ACP:NADP+ oxidoreductase, EC 1.1.1.100
   H+ + NADPH + 3-Oxooctodecanoyl-ACP <=> NADP + 3-Hydroxyoctodecanoyl-ACP  (cytosol)
   Genes: CP102280_1_2313

68. acyl-[acyl-carrier-protein]:NAD+ oxidoreductase, EC 1.3.1.9
   H+ + NADH + trans-2,3-Dehydroacyl-[acyl-carrier protein] => NAD + Acyl-[acyl-carrier protein]  (cytosol)
   Genes: CP102280_1_2315

69. (3R)-3-Hydroxypalmitoyl-[acyl-carrier protein] hydro-lyase, EC 4.2.1.59
   R-3-hydroxypalmitoyl-acyl-carrierprotein- <=> H2O + 2-Hexadecenoyl-[acyl-carrier protein]  (cytosol)

70. rxn07579, EC 1.3.1.9
   H+ + NADH + (2E)-Octadecenoyl-[acp] => NAD + Stearoyl-[acyl-carrier protein]  (cytosol)
   Genes: CP102280_1_2315

71. RXN-9548, EC 3.1.2.14
   H2O + Stearoyl-[acyl-carrier protein] => H+ + ACP + ocdca  (cytosol)

72. acyl-coenzyme A ligase, EC 6.2.1.2, 6.2.1.3
   ATP + CoA + ocdca => PPi + H+ + AMP + strcoa  (cytosol)
   Genes: CP102280_1_1060

73. 3-oxoacyl-[acyl-carrier-protein] synthase (n-C12:1), EC 2.3.1.179, 2.3.1.41
   H+ + Malonyl-acyl-carrierprotein- + cis-dec-3-enoyl-[acyl-carrier protein] => CO2 + ACP + 3-oxo-cis-dodec-5-enoyl-[acyl-carrier protein]  (cytosol)
   Genes: CP102280_1_2312

74. 3-oxoacyl-[acyl-carrier-protein] reductase (n-C12:1), EC 1.1.1.100
   H+ + NADPH + 3-oxo-cis-dodec-5-enoyl-[acyl-carrier protein] <=> NADP + (R)-3-hydroxy-cis-dodec-5-enoyl-[acyl-carrier protein]  (cytosol)
   Genes: CP102280_1_2313

75. 3-hydroxyacyl-[acyl-carrier-protein] dehydratase (n-C12:1), EC 4.2.1.59
   (R)-3-hydroxy-cis-dodec-5-enoyl-[acyl-carrier protein] => H2O + trans-3-cis-5-dodecenoyl-[acyl-carrier protein]  (cytosol)

76. enoyl-[acyl-carrier-protein] reductase (NADH) (n-C12:1), EC 1.3.1.9
   H+ + NADH + trans-3-cis-5-dodecenoyl-[acyl-carrier protein] <=> NAD + cis-dodec-5-enoyl-[acyl-carrier protein]  (cytosol)
   Genes: CP102280_1_2315

77. 3-oxoacyl-[acyl-carrier-protein] synthase (n-C14:1), EC 2.3.1.179, 2.3.1.41
   H+ + Malonyl-acyl-carrierprotein- + cis-dodec-5-enoyl-[acyl-carrier protein] => CO2 + ACP + 3-oxo-cis-myristol-7-eoyl-[acyl-carrier protein]  (cytosol)
   Genes: CP102280_1_2312

78. 3-oxoacyl-[acyl-carrier-protein] reductase (n-C14:1), EC 1.1.1.100
   H+ + NADPH + 3-oxo-cis-myristol-7-eoyl-[acyl-carrier protein] <=> NADP + (R)-3-hydroxy-cis-myristol-7-eoyl-[acyl-carrier protein]  (cytosol)
   Genes: CP102280_1_2313

79. 3-hydroxyacyl-[acyl-carrier-protein] dehydratase (n-C14:1), EC 4.2.1.59
   (R)-3-hydroxy-cis-myristol-7-eoyl-[acyl-carrier protein] => H2O + trans-3-cis-7-myristoleoyl-[acyl-carrier protein]  (cytosol)

80. enoyl-[acyl-carrier-protein] reductase (NADH) (n-C14:1), EC 1.3.1.9
   H+ + NADH + trans-3-cis-7-myristoleoyl-[acyl-carrier protein] <=> NAD + Tetradecenoyl-ACP  (cytosol)
   Genes: CP102280_1_2315

81. 3-oxoacyl-[acyl-carrier-protein] synthase (n-C16:1), EC 2.3.1.179, 2.3.1.41
   H+ + Malonyl-acyl-carrierprotein- + Tetradecenoyl-ACP => CO2 + ACP + 3-oxo-cis-palm-9-eoyl-[acyl-carrier protein]  (cytosol)
   Genes: CP102280_1_2312

82. 3-oxoacyl-[acyl-carrier-protein] reductase (n-C16:1), EC 1.1.1.100
   H+ + NADPH + 3-oxo-cis-palm-9-eoyl-[acyl-carrier protein] <=> NADP + (R)-3-hydroxy-cis-palm-9-eoyl-[acyl-carrier protein]  (cytosol)
   Genes: CP102280_1_2313

83. 3-hydroxyacyl-[acyl-carrier-protein] dehydratase (n-C16:1), EC 4.2.1.59
   (R)-3-hydroxy-cis-palm-9-eoyl-[acyl-carrier protein] => H2O + trans-3-cis-9-palmitoleoyl-[acyl-carrier protein]  (cytosol)

84. enoyl-[acyl-carrier-protein] reductase (NADH) (n-C16:1), EC 1.3.1.9
   H+ + NADH + trans-3-cis-9-palmitoleoyl-[acyl-carrier protein] <=> NAD + Hexadecenoyl-ACP  (cytosol)
   Genes: CP102280_1_2315

85. 3-oxoacyl-[acyl-carrier-protein] synthase (n-C18:1), EC 2.3.1.179, 2.3.1.41
   H+ + Malonyl-acyl-carrierprotein- + Hexadecenoyl-ACP => CO2 + ACP + 3-oxo-cis-vacc-11-enoyl-[acyl-carrier protein]  (cytosol)
   Genes: CP102280_1_2312

86. 3-oxoacyl-[acyl-carrier-protein] reductase (n-C18:1), EC 1.1.1.100
   H+ + NADPH + 3-oxo-cis-vacc-11-enoyl-[acyl-carrier protein] <=> NADP + (R)-3-hydroxy-cis-vacc-11-enoyl-[acyl-carrier protein]  (cytosol)
   Genes: CP102280_1_2313

87. 3-hydroxyacyl-[acyl-carrier-protein] dehydratase (n-C18:1), EC 4.2.1.59
   (R)-3-hydroxy-cis-vacc-11-enoyl-[acyl-carrier protein] => H2O + trans-3-cis-11-vacceoyl-[acyl-carrier protein]  (cytosol)

88. enoyl-[acyl-carrier-protein] reductase (NADH) (n-C18:1), EC 1.3.1.9
   H+ + NADH + trans-3-cis-11-vacceoyl-[acyl-carrier protein] <=> NAD + Octadecenoyl-ACP  (cytosol)
   Genes: CP102280_1_2315

89. fatty-acid-CoA ligase (decanoate transport via vectoral Co-A coupling), EC 6.2.1.2, 6.2.1.3
   ATP [cytosol] + CoA [cytosol] + H+ [extracellular space] + Decanoate [extracellular space] => PPi [cytosol] + 2 H+ [cytosol] + AMP [cytosol] + Decanoyl-CoA [cytosol]
   Genes: CP102280_1_1060

90. fatty-acid-CoA ligase (dodecanoate transport via vectoral Co-A coupling), EC 6.2.1.2, 6.2.1.3
   ATP [cytosol] + CoA [cytosol] + H+ [extracellular space] + ddca [extracellular space] => PPi [cytosol] + 2 H+ [cytosol] + AMP [cytosol] + Lauroyl-CoA [cytosol]
   Genes: CP102280_1_1060

91. fatty-acid-CoA ligase (tetradecanoate transport via vectoral Co-A coupling), EC 6.2.1.2, 6.2.1.3
   ATP [cytosol] + CoA [cytosol] + H+ [extracellular space] + Myristic acid [extracellular space] => PPi [cytosol] + 2 H+ [cytosol] + AMP [cytosol] + Myristoyl-CoA [cytosol]
   Genes: CP102280_1_1060

92. fatty-acid-CoA ligase (tetradecenoate transport via vectoral Co-A coupling), EC 6.2.1.2, 6.2.1.3
   ATP [cytosol] + CoA [cytosol] + H+ [extracellular space] + tetradecenoate [extracellular space] => PPi [cytosol] + H+ [cytosol] + AMP [cytosol] + Tetradecenoyl-CoA [cytosol]
   Genes: CP102280_1_1060

93. fatty-acid-CoA ligase (hexadecanoate transport via vectoral Co-A coupling), EC 6.2.1.2, 6.2.1.3
   ATP [cytosol] + CoA [cytosol] + H+ [extracellular space] + Palmitate [extracellular space] => PPi [cytosol] + 2 H+ [cytosol] + AMP [cytosol] + Palmitoyl-CoA [cytosol]
   Genes: CP102280_1_1060

94. fatty-acid-CoA ligase (hexadecenoate transport via vectoral Co-A coupling), EC 6.2.1.2, 6.2.1.3
   ATP [cytosol] + CoA [cytosol] + H+ [extracellular space] + hexadecenoate [extracellular space] => PPi [cytosol] + H+ [cytosol] + AMP [cytosol] + Hexadecenoyl-CoA [cytosol]
   Genes: CP102280_1_1060

95. fatty-acid-CoA ligase (octadecanoate transport via vectoral Co-A coupling), EC 6.2.1.2, 6.2.1.3
   ATP [cytosol] + CoA [cytosol] + H+ [extracellular space] + ocdca [extracellular space] => PPi [cytosol] + 2 H+ [cytosol] + AMP [cytosol] + strcoa [cytosol]
   Genes: CP102280_1_1060

96. fatty-acid-CoA ligase (octadecenoate transport via vectoral Co-A coupling), EC 6.2.1.2, 6.2.1.3
   ATP [cytosol] + CoA [cytosol] + H+ [extracellular space] + octadecenoate [extracellular space] => PPi [cytosol] + H+ [cytosol] + AMP [cytosol] + Octadecenoyl-CoA [cytosol]
   Genes: CP102280_1_1060

97. fatty-acid-CoA ligase (hexanoate transport via vectoral Co-A coupling), EC 6.2.1.2, 6.2.1.3
   ATP [cytosol] + CoA [cytosol] + H+ [extracellular space] + Hexanoate [extracellular space] => PPi [cytosol] + 2 H+ [cytosol] + AMP [cytosol] + Hexanoyl-CoA [cytosol]
   Genes: CP102280_1_1060

98. fatty-acid-CoA ligase (octanoate transport via vectoral Co-A coupling), EC 6.2.1.2, 6.2.1.3
   ATP [cytosol] + CoA [cytosol] + H+ [extracellular space] + octanoate [extracellular space] => PPi [cytosol] + 2 H+ [cytosol] + AMP [cytosol] + Octanoyl-CoA [cytosol]
   Genes: CP102280_1_1060

99. fatty-acid--CoA ligase (octadecynoate), EC 6.2.1.2, 6.2.1.3
   ATP + CoA + octadecynoate => PPi + AMP + Octadecynoyl-CoA  (cytosol)
   Genes: CP102280_1_1060

100. fatty-acyl-ACP hydrolase, EC 3.1.2.14
   H2O + Octadecanoyl-ACP => H+ + ACP + ocdca  (cytosol)

101. fatty-acid--CoA ligase (Iso-C16:1), EC 6.2.1.2, 6.2.1.3
   ATP + CoA + Fatty acid (Iso-C16:1) <=> PPi + H+ + AMP + Iso-C16:1 CoA  (cytosol)
   Genes: CP102280_1_1060

102. fatty-acid--CoA ligase (anteiso-C17:1), EC 6.2.1.2, 6.2.1.3
   ATP + CoA + Fatty acid (Anteiso-C17:1) <=> PPi + H+ + AMP + Anteiso-C17:1 CoA  (cytosol)
   Genes: CP102280_1_1060

103. fatty-acid--CoA ligase (Iso-C17:1), EC 6.2.1.2, 6.2.1.3
   ATP + CoA + Fatty acid (Iso-C17:1) <=> PPi + H+ + AMP + Iso-C17:1 CoA  (cytosol)
   Genes: CP102280_1_1060

104. fatty-acid--CoA ligase (Iso-C14:0), EC 6.2.1.2, 6.2.1.3
   ATP + CoA + fa1 => PPi + AMP + Iso-C14:0 CoA  (cytosol)
   Genes: CP102280_1_1060

105. fatty-acid--CoA ligase (anteiso-C15:0), EC 6.2.1.2, 6.2.1.3
   ATP + CoA + fa4 => PPi + AMP + Anteiso-C15:0 CoA  (cytosol)
   Genes: CP102280_1_1060

106. fatty-acid--CoA ligase (Iso-C15:0), EC 6.2.1.2, 6.2.1.3
   ATP + CoA + fa3 => PPi + AMP + Iso-C15:0 CoA  (cytosol)
   Genes: CP102280_1_1060

107. fatty-acid--CoA ligase (Iso-C16:0), EC 6.2.1.2, 6.2.1.3
   ATP + CoA + fa6 => PPi + AMP + Iso-C16:0 CoA  (cytosol)
   Genes: CP102280_1_1060

108. fatty-acid--CoA ligase (Iso-C17:0), EC 6.2.1.2, 6.2.1.3
   ATP + CoA + fa11 => PPi + AMP + Iso-C17:0 CoA  (cytosol)
   Genes: CP102280_1_1060

109. acyl coa transferase (c18:1(c9)), EC 6.2.1.2, 6.2.1.3
   ATP + CoA + Oleate => PPi + H+ + AMP + cis-octadec-9-enoyl-coa  (cytosol)
   Genes: CP102280_1_1060

110. b-ketoacyl synthetase (Iso-C14:0), EC 2.3.1.179, 2.3.1.41
   12 H+ + 8 NADPH + 4 Malonyl-acyl-carrierprotein- + Iso-C6:0 ACP => 4 H2O + 4 CO2 + 8 NADP + 4 ACP + Iso-C14:0 ACP  (cytosol)
   Genes: CP102280_1_2312

111. b-ketoacyl synthetase (Iso-C15:0), EC 2.3.1.179, 2.3.1.41
   12 H+ + 8 NADPH + 4 Malonyl-acyl-carrierprotein- + Iso-C7:0 ACP => 4 H2O + 4 CO2 + 8 NADP + 4 ACP + iso-C15:0 ACP  (cytosol)
   Genes: CP102280_1_2312

112. b-ketoacyl synthetase (C15:0), EC 2.3.1.179, 2.3.1.41
   15 H+ + 10 NADPH + 5 Malonyl-acyl-carrierprotein- + Fatty Acid (n-C5:0 ACP) => 5 H2O + 5 CO2 + 10 NADP + 5 ACP + pentadecanoyl-ACP (n-C15:0ACP)  (cytosol)
   Genes: CP102280_1_2312

113. b-ketoacyl synthetase (Iso-C16:0), EC 2.3.1.179, 2.3.1.41
   15 H+ + 10 NADPH + 5 Malonyl-acyl-carrierprotein- + Iso-C6:0 ACP => 5 H2O + 5 CO2 + 10 NADP + 5 ACP + Iso-C16:0 ACP  (cytosol)
   Genes: CP102280_1_2312

114. b-ketoacyl synthetase (C17:0), EC 2.3.1.179, 2.3.1.41
   18 H+ + 12 NADPH + 6 Malonyl-acyl-carrierprotein- + Fatty Acid (n-C5:0 ACP) => 6 H2O + 6 CO2 + 12 NADP + 6 ACP + heptadecanoyl-ACP (n-C17:0ACP)  (cytosol)
   Genes: CP102280_1_2312

Genes: CP102280_1_1060, CP102280_1_2315, CP102280_1_2313, CP102280_1_2312, CP102280_1_2317, CP102280_1_534, CP102280_1_540

Subsystem: stearate biosynthesis II (bacteria and plants)